lane122s000602_bin.1.o (franciscozorrilla/soil_auxo): Carbohydrates and related molecules
Organism: an organism or community that the file does not name
14 reactions and 8 genes.
The model file names no subsystems; reactions are grouped by the subsystem or pathway that their identifiers have in BiGG, VMH, KEGG or MetaCyc, so a group may be only a fragment of its pathway.

reaction | equation | compartment | EC | gene rule | PMID
Aldehyde dehydrogenase  propanal  NAD | H2O + Nicotinamide adenine dinucleotide + Propanal → 2 H+ + Nicotinamide adenine dinucleotide - reduced + Propionate (n-C3:0) | cytosol | - | k141_744770_flag_0_multi_7_0194_len_17948_5 | -
Aldehyde dehydrogenase  aminoacetaldehyde  NAD | Aminoacetaldehyde C2H5NO + H2O + Nicotinamide adenine dinucleotide → Glycine + 2 H+ + Nicotinamide adenine dinucleotide - reduced | cytosol | - | k141_744770_flag_0_multi_7_0194_len_17948_5 | -
Aldehyde dehydrogenase  methylmalonate semialdehyde  NAD | H2O + S Methylmalonate semialdehyde + Nicotinamide adenine dinucleotide → 2 H+ + Methylmalonate + Nicotinamide adenine dinucleotide - reduced | cytosol | - | k141_744770_flag_0_multi_7_0194_len_17948_5 | -
Aldehyde dehydrogenase  pentanal  NAD | H2O + Nicotinamide adenine dinucleotide + Pentanal → 2 H+ + Nicotinamide adenine dinucleotide - reduced + Pentanoate | cytosol | 1.2.1.19, 1.2.1.24, 1.2.1.3 | k141_744770_flag_0_multi_7_0194_len_17948_5 | -
Aldehyde dehydrogenase  hexanal  NAD | H2O + Hexanal + Nicotinamide adenine dinucleotide → 2 H+ + Hexanoate (n-C6:0) + Nicotinamide adenine dinucleotide - reduced | cytosol | 1.2.1.3, 1.2.1.36, 1.2.1.48, 1.2.1.5 | k141_744770_flag_0_multi_7_0194_len_17948_5 | -
Arabinose reductase | L-Arabinose + H+ + Nicotinamide adenine dinucleotide phosphate - reduced ⇌ L Arabinitol + Nicotinamide adenine dinucleotide phosphate | cytosol | 1.1.1.2, 1.1.1.21 | k141_326850_flag_0_multi_6_5133_len_7579_3 | -
Galactarate dehydratase | D Galactarate → 5 Dehydro 4 deoxy D glucarate + H2O | cytosol | 4.2.1.42 | k141_300871_flag_1_multi_10_0000_len_10822_9 | -
5 dehydro 4 deoxyglucarate aldolase | 5 Dehydro 4 deoxy D glucarate → 2 Hydroxy 3 oxopropanoate + Pyruvate | cytosol | 4.1.2.20 | - | -
2 hydroxy 3 oxopropionate reductase  NAD | (R)-Glycerate + Nicotinamide adenine dinucleotide ⇌ 2 Hydroxy 3 oxopropanoate + H+ + Nicotinamide adenine dinucleotide - reduced | cytosol | 1.1.1.60 | k141_544961_flag_0_multi_3_9923_len_2352_1 | -
Glyoxalate carboligase | 2 Glyoxylate + H+ → 2 Hydroxy 3 oxopropanoate + CO2 | cytosol | 4.1.1.47 | k141_512722_flag_1_multi_7_0000_len_4124_4 | -
Inositol catabolic reactions  lumped | 2-Inosose + ATP → ADP + Dihydroxyacetone phosphate + 2 H+ + Malonate semialdehyde | cytosol | - | k141_144783_flag_1_multi_6_0214_len_39839_15 | -
Alpha N arabinofuranosidase | Alpha L Arabinan + 3 H2O → 3 L-Arabinose | extracellular space | - | k141_355061_flag_0_multi_9_1042_len_8532_5 | -
Methyl cis aconitase | 2-Methylcitrate ⇌ Methylisocitrate | cytosol | - | - | -
B phosphoglucomutase | Beta D glucose 6 phosphate ⇌ Beta D Glucose 1 phosphate | cytosol | 5.4.2.6 | k141_482565_flag_0_multi_6_9003_len_8166_9 | -